Pathway: Metabolic pathways - Beijerinckiaceae bacterium RH AL1 (part 4 of 8)
KEGG pathway bbar01100
Organism: Beijerinckiaceae bacterium RH AL1 (Prokaryotes > Bacteria > Alphaproteobacteria > unclassified Beijerinckiaceae)
Derived from the reference map by orthology, which does not show that the pathway is active here.

Cobalamin biosynthesis, aerobic, uroporphyrinogen III => precorrin 2 => cobyrinate a,c-diamide (module M00925, partly present):
2) Precorrin 2 <=> Precorrin 3A. S-Adenosyl-L-methionine + Precorrin 2 <=> S-Adenosyl-L-homocysteine + Precorrin 3A + H+ (R03948, EC 2.1.1.130). Catalysed by precorrin-2/cobalt-factor-2 C20-methyltransferase: cobI.
3) Precorrin 3A <=> Precorrin 3B. Reaction R05217. No gene is listed for this step.
4) Precorrin 3B <=> Precorrin 4. S-Adenosyl-L-methionine + Precorrin 3B <=> S-Adenosyl-L-homocysteine + Precorrin 4 (R05180, EC 2.1.1.131). Catalysed by precorrin-3B C17-methyltransferase / cobalt-factor III methyltransferase: cobJ.
5) Precorrin 4 <=> Precorrin 5. S-Adenosyl-L-methionine + Precorrin 4 <=> S-Adenosyl-L-homocysteine + Precorrin 5 (R05181, EC 2.1.1.133). Catalysed by precorrin-4/cobalt-precorrin-4 C11-methyltransferase: cobM.
6) Precorrin 5 <=> Precorrin 6X. Precorrin 6X + Acetate + S-Adenosyl-L-homocysteine <=> Precorrin 5 + S-Adenosyl-L-methionine + H2O (R05219, EC 2.1.1.152). Catalysed by precorrin-6A synthase: cobF (RHAL1_03664).
7) Precorrin 6X <=> Precorrin 6Y. Precorrin 6Y + NADP+ <=> Precorrin 6X + NADPH + H+ (R05150, EC 1.3.1.54). Catalysed by precorrin-6A/cobalt-precorrin-6A reductase: cobK.
8) Precorrin 6Y <=> Precorrin 8X. 2 S-Adenosyl-L-methionine + Precorrin 6Y <=> 2 S-Adenosyl-L-homocysteine + Precorrin 8X + CO2 (R05149, EC 2.1.1.132). Catalysed by precorrin-6B C5,15-methyltransferase / cobalt-precorrin-6B C5,C15-methyltransferase: cobL.
9) Precorrin 8X <=> Hydrogenobyrinate (R05177, EC 5.4.99.61). Catalysed by precorrin-8X/cobalt-precorrin-8 methylmutase: cobH.
10) Hydrogenobyrinate <=> Hydrogenobyrinate a,c diamide. Hydrogenobyrinate + 2 L-Glutamine + 2 ATP + 2 H2O <=> Hydrogenobyrinate a,c diamide + 2 Orthophosphate + 2 L-Glutamate + 2 ADP (R05224, EC 6.3.5.9). Catalysed by cobyrinic acid a,c-diamide synthase: cobB_1.
11) Hydrogenobyrinate a,c diamide <=> Cob(II)yrinate a,c diamide. Hydrogenobyrinate a,c diamide + Cobalt ion + ATP + H2O <=> Cob(II)yrinate a,c diamide + Orthophosphate + ADP + H+ (R05227, EC 6.6.1.2). Catalysed by cobaltochelatase CobS: cobS_2 (RHAL1_02821); cobaltochelatase CobT: cobT_2 (RHAL1_02819).

Lysine biosynthesis, succinyl-DAP pathway, aspartate => lysine (module M00016, partly present):
1) L-Aspartate <=> 4-Phospho-L-aspartate. ATP + L-Aspartate <=> ADP + 4-Phospho-L-aspartate (R00480, EC 2.7.2.4). Catalysed by aspartate kinase: lysC (RHAL1_03759).
2) 4-Phospho-L-aspartate <=> L-Aspartate 4-semialdehyde. L-Aspartate 4-semialdehyde + Orthophosphate + NADP+ <=> 4-Phospho-L-aspartate + NADPH + H+ (R02291, EC 1.2.1.11). Catalysed by aspartate-semialdehyde dehydrogenase: asd (RHAL1_00402).
3) L-Aspartate 4-semialdehyde <=> (2S,4S)-4-Hydroxy-2,3,4,5-tetrahydrodipicolinate. Reaction R10147. No gene is listed for this step.
4) (2S,4S)-4-Hydroxy-2,3,4,5-tetrahydrodipicolinate <=> 2,3,4,5-Tetrahydrodipicolinate. 2,3,4,5-Tetrahydrodipicolinate + NAD+ + H2O <=> (2S,4S)-4-Hydroxy-2,3,4,5-tetrahydrodipicolinate + NADH + H+ (R04198, EC 1.17.1.8). Catalysed by 4-hydroxy-tetrahydrodipicolinate reductase: dapB (RHAL1_02836). Alternatively: 2,3,4,5-Tetrahydrodipicolinate + NADP+ + H2O <=> (2S,4S)-4-Hydroxy-2,3,4,5-tetrahydrodipicolinate + NADPH + H+ (R04199, EC 1.17.1.8). Catalysed by 4-hydroxy-tetrahydrodipicolinate reductase: dapB.
5) 2,3,4,5-Tetrahydrodipicolinate <=> N-Succinyl-2-L-amino-6-oxoheptanedioate. Succinyl-CoA + 2,3,4,5-Tetrahydrodipicolinate + H2O <=> CoA + N-Succinyl-2-L-amino-6-oxoheptanedioate (R04365, EC 2.3.1.117). Catalysed by 2,3,4,5-tetrahydropyridine-2,6-dicarboxylate N-succinyltransferase: dapD (RHAL1_04171).
6) N-Succinyl-2-L-amino-6-oxoheptanedioate <=> N-Succinyl-LL-2,6-diaminoheptanedioate. N-Succinyl-LL-2,6-diaminoheptanedioate + 2-Oxoglutarate <=> N-Succinyl-2-L-amino-6-oxoheptanedioate + L-Glutamate (R04475, EC 2.6.1.17). Catalysed by acetylornithine/N-succinyldiaminopimelate aminotransferase: argD.
7) N-Succinyl-LL-2,6-diaminoheptanedioate <=> LL-2,6-Diaminoheptanedioate. N-Succinyl-LL-2,6-diaminoheptanedioate + H2O <=> Succinate + LL-2,6-Diaminoheptanedioate (R02734, EC 3.5.1.18). Catalysed by succinyl-diaminopimelate desuccinylase: dapE (RHAL1_04184).
8) LL-2,6-Diaminoheptanedioate <=> meso-2,6-Diaminoheptanedioate (R02735, EC 5.1.1.7). Catalysed by diaminopimelate epimerase: dapF (RHAL1_02695).
9) meso-2,6-Diaminoheptanedioate <=> L-Lysine. meso-2,6-Diaminoheptanedioate <=> L-Lysine + CO2 (R00451, EC 4.1.1.20). Catalysed by diaminopimelate decarboxylase: lysA (RHAL1_03584).

Cobalamin biosynthesis, cobyrinate a,c-diamide => cobalamin (module M00122, partly present):
1) Cob(II)yrinate a,c diamide <=> Adenosyl cobyrinate a,c diamide. 2 ATP + 2 Cob(II)yrinate a,c diamide + [Reduced NADPH---hemoprotein reductase] <=> 2 Triphosphate + 2 Adenosyl cobyrinate a,c diamide + [Oxidized NADPH---hemoprotein reductase] (R12184, EC 2.5.1.17). Catalysed by cob(I)alamin adenosyltransferase: RHAL1_00089; cob(I)alamin adenosyltransferase: cobO (RHAL1_01608).
2) Adenosyl cobyrinate a,c diamide <=> Adenosyl cobyrinate hexaamide. Adenosyl cobyrinate a,c diamide + 4 L-Glutamine + 4 ATP + 4 H2O <=> Adenosyl cobyrinate hexaamide + 4 L-Glutamate + 4 Orthophosphate + 4 ADP (R05225, EC 6.3.5.10). Catalysed by adenosylcobyric acid synthase: cobQ (RHAL1_03772).
3) Adenosyl cobyrinate hexaamide <=> Adenosyl cobinamide. ATP + Adenosyl cobyrinate hexaamide + (R)-1-Aminopropan-2-ol <=> ADP + Orthophosphate + Adenosyl cobinamide (R07302, EC 6.3.1.10). Catalysed by cobalamin biosynthesis protein CobC: cobC (RHAL1_03769); adenosylcobinamide-phosphate synthase: cobD (RHAL1_00072).
4) Adenosyl cobinamide <=> Adenosyl cobinamide phosphate. Adenosyl cobinamide + ATP <=> Adenosyl cobinamide phosphate + ADP (R05221, EC 2.7.1.156). Catalysed by adenosylcobinamide kinase / adenosylcobinamide-phosphate guanylyltransferase: cobP (RHAL1_01951). Alternatively: Adenosyl cobinamide + GTP <=> Adenosyl cobinamide phosphate + GDP (R06558, EC 2.7.1.156). Catalysed by adenosylcobinamide kinase / adenosylcobinamide-phosphate guanylyltransferase: cobP.
Alternative to steps 3-4: Adenosyl cobyrinate hexaamide <=> Adenosyl cobinamide phosphate. Adenosyl cobyrinate hexaamide + D-1-Aminopropan-2-ol O-phosphate + ATP <=> Adenosyl cobinamide phosphate + ADP + Orthophosphate (R06529, EC 6.3.1.10). Catalysed by cobalamin biosynthesis protein CobC: cobC; adenosylcobinamide-phosphate synthase: cobD.
5) Adenosyl cobinamide phosphate <=> Adenosine-GDP-cobinamide. Adenosyl cobinamide phosphate + GTP <=> Adenosine-GDP-cobinamide + Diphosphate (R05222, EC 2.7.7.62). Catalysed by adenosylcobinamide kinase / adenosylcobinamide-phosphate guanylyltransferase: cobP.
6) New starting compound: Dimethylbenzimidazole <=> N1-(5-Phospho-alpha-D-ribosyl)-5,6-dimethylbenzimidazole. Nicotinate D-ribonucleotide + Dimethylbenzimidazole <=> Nicotinate + N1-(5-Phospho-alpha-D-ribosyl)-5,6-dimethylbenzimidazole + H+ (R04148, EC 2.4.2.21). Catalysed by nicotinate-nucleotide--dimethylbenzimidazole phosphoribosyltransferase: cobT_1 (RHAL1_00456).
7) N1-(5-Phospho-alpha-D-ribosyl)-5,6-dimethylbenzimidazole <=> alpha-Ribazole. Reaction R04594. No gene is listed for this step.
8) Adenosine-GDP-cobinamide + alpha-Ribazole <=> Cobamide coenzyme. Cobamide coenzyme + GMP <=> Adenosine-GDP-cobinamide + alpha-Ribazole (R05223, EC 2.7.8.26). Catalysed by adenosylcobinamide-GDP ribazoletransferase: cobS_1 (RHAL1_00454).

Riboflavin biosynthesis, plants and bacteria, GTP => riboflavin/FMN/FAD (module M00125, partly present):
1) GTP <=> 2,5-Diamino-6-(5-phospho-D-ribosylamino)pyrimidin-4(3H)-one. GTP + 4 H2O <=> Formate + 2,5-Diamino-6-(5-phospho-D-ribosylamino)pyrimidin-4(3H)-one + 2 Orthophosphate (R00425, EC 3.5.4.25). Catalysed by 3,4-dihydroxy 2-butanone 4-phosphate synthase / GTP cyclohydrolase II: ribBA (RHAL1_01656).
2) 2,5-Diamino-6-(5-phospho-D-ribosylamino)pyrimidin-4(3H)-one <=> 5-Amino-6-(5'-phosphoribosylamino)uracil. 2,5-Diamino-6-(5-phospho-D-ribosylamino)pyrimidin-4(3H)-one + H2O <=> 5-Amino-6-(5'-phosphoribosylamino)uracil + Ammonia (R03459, EC 3.5.4.26). Catalysed by diaminohydroxyphosphoribosylaminopyrimidine deaminase / 5-amino-6-(5-phosphoribosylamino)uracil reductase: ribD (RHAL1_01796).
3) 5-Amino-6-(5'-phosphoribosylamino)uracil <=> 5-Amino-6-(5'-phospho-D-ribitylamino)uracil. 5-Amino-6-(5'-phospho-D-ribitylamino)uracil + NADP+ <=> 5-Amino-6-(5'-phosphoribosylamino)uracil + NADPH + H+ (R03458, EC 1.1.1.193). Catalysed by diaminohydroxyphosphoribosylaminopyrimidine deaminase / 5-amino-6-(5-phosphoribosylamino)uracil reductase: ribD.
4) 5-Amino-6-(5'-phospho-D-ribitylamino)uracil <=> 5-Amino-6-(1-D-ribitylamino)uracil. Reaction R07280. No gene is listed for this step.
5) New starting compound: D-Ribulose 5-phosphate <=> L-3,4-Dihydroxybutan-2-one 4-phosphate. D-Ribulose 5-phosphate <=> L-3,4-Dihydroxybutan-2-one 4-phosphate + Formate (R07281, EC 4.1.99.12). Catalysed by 3,4-dihydroxy 2-butanone 4-phosphate synthase / GTP cyclohydrolase II: ribBA.
6) 5-Amino-6-(1-D-ribitylamino)uracil + L-3,4-Dihydroxybutan-2-one 4-phosphate <=> 6,7-Dimethyl-8-(D-ribityl)lumazine. 5-Amino-6-(1-D-ribitylamino)uracil + L-3,4-Dihydroxybutan-2-one 4-phosphate <=> 6,7-Dimethyl-8-(D-ribityl)lumazine + 2 H2O + Orthophosphate (R04457, EC 2.5.1.78). Catalysed by 6,7-dimethyl-8-ribityllumazine synthase: ribE_1 (RHAL1_01479).
7) 6,7-Dimethyl-8-(D-ribityl)lumazine <=> Riboflavin. 2 6,7-Dimethyl-8-(D-ribityl)lumazine <=> Riboflavin + 5-Amino-6-(1-D-ribitylamino)uracil (R00066, EC 2.5.1.9). Catalysed by riboflavin synthase: ribE_2 (RHAL1_01797).
8) Riboflavin <=> FMN. ATP + Riboflavin <=> ADP + FMN (R00549, EC 2.7.1.26). Catalysed by riboflavin kinase / FMN adenylyltransferase: ribF (RHAL1_03550).
9) FMN <=> FAD. ATP + FMN <=> Diphosphate + FAD (R00161, EC 2.7.7.2). Catalysed by riboflavin kinase / FMN adenylyltransferase: ribF.

Deoxyribonucleotide biosynthesis, ADP/GDP/CDP/UDP => dATP/dGTP/dCTP/dUTP (module M00053, partly present):
1) ADP <=> dADP. dADP + Thioredoxin disulfide + H2O <=> Thioredoxin + ADP (R02017, EC 1.17.4.1). Catalysed by ribonucleoside-diphosphate reductase alpha chain: nrdJ (RHAL1_02788).
2) dADP <=> dATP. ATP + dADP <=> ADP + dATP (R01137, EC 2.7.4.6). Catalysed by nucleoside-diphosphate kinase: ndk.
3) New starting compound: GDP <=> dGDP. dGDP + Thioredoxin disulfide + H2O <=> GDP + Thioredoxin (R02019, EC 1.17.4.1). Catalysed by ribonucleoside-diphosphate reductase alpha chain: nrdJ.
4) dGDP <=> dGTP. ATP + dGDP <=> ADP + dGTP (R01857, EC 2.7.4.6). Catalysed by nucleoside-diphosphate kinase: ndk.
5) New starting compound: CDP <=> dCDP. dCDP + Thioredoxin disulfide + H2O <=> Thioredoxin + CDP (R02024, EC 1.17.4.1). Catalysed by ribonucleoside-diphosphate reductase alpha chain: nrdJ.
6) dCDP <=> dCTP. ATP + dCDP <=> ADP + dCTP (R02326, EC 2.7.4.6). Catalysed by nucleoside-diphosphate kinase: ndk.
7) New starting compound: UDP <=> dUDP. dUDP + Thioredoxin disulfide + H2O <=> Thioredoxin + UDP (R02018, EC 1.17.4.1). Catalysed by ribonucleoside-diphosphate reductase alpha chain: nrdJ.
8) dUDP <=> dUTP. ATP + dUDP <=> ADP + dUTP (R02331, EC 2.7.4.6). Catalysed by nucleoside-diphosphate kinase: ndk.

Heme biosynthesis, plants and bacteria, glutamate => heme (module M00121, partly present):
1) L-Glutamate <=> L-Glutamyl-tRNA(Glu). tRNA(Glu) + L-Glutamate + ATP <=> L-Glutamyl-tRNA(Glu) + Diphosphate + AMP (R05578, EC 6.1.1.17). Catalysed by glutamyl-tRNA synthetase: gltX_1 (RHAL1_01471), gltX_2 (RHAL1_01992).
2) L-Glutamyl-tRNA(Glu) <=> (S)-4-Amino-5-oxopentanoate. Reaction R04109. No gene is listed for this step.
3) (S)-4-Amino-5-oxopentanoate <=> 5-Aminolevulinate. Reaction R02272. No gene is listed for this step.
4) 5-Aminolevulinate <=> Porphobilinogen. 2 5-Aminolevulinate <=> Porphobilinogen + 2 H2O (R00036, EC 4.2.1.24). Catalysed by porphobilinogen synthase: hemB (RHAL1_01766).
5) Porphobilinogen <=> Hydroxymethylbilane. 4 Porphobilinogen + H2O <=> Hydroxymethylbilane + 4 Ammonia (R00084, EC 2.5.1.61). Catalysed by hydroxymethylbilane synthase: hemC (RHAL1_01011).
6) Hydroxymethylbilane <=> Uroporphyrinogen III. Hydroxymethylbilane <=> Uroporphyrinogen III + H2O (R03165, EC 4.2.1.75). Catalysed by uroporphyrinogen-III synthase: RHAL1_01010.
7) Uroporphyrinogen III <=> Coproporphyrinogen III. Uroporphyrinogen III <=> Coproporphyrinogen III + 4 CO2 (R03197, EC 4.1.1.37). Catalysed by uroporphyrinogen decarboxylase: hemE (RHAL1_04183).
8) Coproporphyrinogen III <=> Protoporphyrinogen IX. Coproporphyrinogen III + Oxygen <=> Protoporphyrinogen IX + 2 CO2 + 2 H2O (R03220, EC 1.3.3.3). Catalysed by coproporphyrinogen III oxidase: hemF (RHAL1_03930).
9) Protoporphyrinogen IX <=> Protoporphyrin. Protoporphyrinogen IX + 3 Acceptor <=> Protoporphyrin + 3 Reduced acceptor (R12605, EC 1.3.99.-). Catalysed by protoporphyrinogen IX oxidase: RHAL1_00789.
10) Protoporphyrin <=> Heme. Protoporphyrin + Fe2+ <=> Heme + 2 H+ (R00310, EC 4.98.1.1). Catalysed by protoporphyrin/coproporphyrin ferrochelatase: hemH (RHAL1_02899).

C5 isoprenoid biosynthesis, non-mevalonate pathway (module M00096, partly present):
1) D-Glyceraldehyde 3-phosphate + Pyruvate <=> 1-Deoxy-D-xylulose 5-phosphate. Pyruvate + D-Glyceraldehyde 3-phosphate <=> 1-Deoxy-D-xylulose 5-phosphate + CO2 (R05636, EC 2.2.1.7). Catalysed by 1-deoxy-D-xylulose-5-phosphate synthase: dxs_2 (RHAL1_02170).
2) 1-Deoxy-D-xylulose 5-phosphate <=> 2-C-Methyl-D-erythritol 4-phosphate. 2-C-Methyl-D-erythritol 4-phosphate + NADP+ <=> 1-Deoxy-D-xylulose 5-phosphate + NADPH + H+ (R05688, EC 1.1.1.267). Catalysed by 1-deoxy-D-xylulose-5-phosphate reductoisomerase: dxr (RHAL1_01359).
3) 2-C-Methyl-D-erythritol 4-phosphate <=> 4-(Cytidine 5'-diphospho)-2-C-methyl-D-erythritol. 2-C-Methyl-D-erythritol 4-phosphate + CTP <=> 4-(Cytidine 5'-diphospho)-2-C-methyl-D-erythritol + Diphosphate (R05633, EC 2.7.7.60). Catalysed by 2-C-methyl-D-erythritol 4-phosphate cytidylyltransferase / 2-C-methyl-D-erythritol 2,4-cyclodiphosphate synthase: ispDF (RHAL1_02006).
4) 4-(Cytidine 5'-diphospho)-2-C-methyl-D-erythritol <=> 2-Phospho-4-(cytidine 5'-diphospho)-2-C-methyl-D-erythritol. 4-(Cytidine 5'-diphospho)-2-C-methyl-D-erythritol + ATP <=> 2-Phospho-4-(cytidine 5'-diphospho)-2-C-methyl-D-erythritol + ADP (R05634, EC 2.7.1.148). Catalysed by 4-diphosphocytidyl-2-C-methyl-D-erythritol kinase: ispE (RHAL1_00666).
5) 2-Phospho-4-(cytidine 5'-diphospho)-2-C-methyl-D-erythritol <=> 2-C-Methyl-D-erythritol 2,4-cyclodiphosphate. 2-Phospho-4-(cytidine 5'-diphospho)-2-C-methyl-D-erythritol <=> 2-C-Methyl-D-erythritol 2,4-cyclodiphosphate + CMP (R05637, EC 4.6.1.12). Catalysed by 2-C-methyl-D-erythritol 4-phosphate cytidylyltransferase / 2-C-methyl-D-erythritol 2,4-cyclodiphosphate synthase: ispDF.
6) 2-C-Methyl-D-erythritol 2,4-cyclodiphosphate <=> 1-Hydroxy-2-methyl-2-butenyl 4-diphosphate. 2-C-Methyl-D-erythritol 2,4-cyclodiphosphate + 2 Reduced ferredoxin <=> 1-Hydroxy-2-methyl-2-butenyl 4-diphosphate + H2O + 2 Oxidized ferredoxin (R08689, EC 1.17.7.1). Catalysed by (E)-4-hydroxy-3-methylbut-2-enyl-diphosphate synthase: ispG (RHAL1_00420). Alternatively: 1-Hydroxy-2-methyl-2-butenyl 4-diphosphate + H2O + Oxidized flavodoxin <=> 2-C-Methyl-D-erythritol 2,4-cyclodiphosphate + Reduced flavodoxin (R10859, EC 1.17.7.3). Catalysed by (E)-4-hydroxy-3-methylbut-2-enyl-diphosphate synthase: ispG.
7) 1-Hydroxy-2-methyl-2-butenyl 4-diphosphate <=> Isopentenyl diphosphate. 1-Hydroxy-2-methyl-2-butenyl 4-diphosphate + 2 Reduced ferredoxin + 2 H+ <=> Isopentenyl diphosphate + 2 Oxidized ferredoxin + H2O (R05884, EC 1.17.7.4). Catalysed by 4-hydroxy-3-methylbut-2-en-1-yl diphosphate reductase: ispH (RHAL1_02749).
8) Isopentenyl diphosphate <=> Dimethylallyl diphosphate. Reaction R01123. No gene is listed for this step.

Pimeloyl-ACP biosynthesis, BioC-BioH pathway, malonyl-ACP => pimeloyl-ACP (module M00572, partly present):
1) Malonyl-[acyl-carrier protein] <=> Malonyl-[acp] methyl ester. Reaction R09543. No gene is listed for this step.
2) Malonyl-[acp] methyl ester <=> 3-Ketoglutaryl-[acp] methyl ester. Malonyl-[acp] methyl ester + Malonyl-[acyl-carrier protein] <=> 3-Ketoglutaryl-[acp] methyl ester + CO2 + Acyl-carrier protein (R10115, EC 2.3.1.179, 2.3.1.41). Catalysed by 3-oxoacyl-[acyl-carrier-protein] synthase I: fabB; 3-oxoacyl-[acyl-carrier-protein] synthase II: fabF.
3) 3-Ketoglutaryl-[acp] methyl ester <=> 3-Hydroxyglutaryl-[acp] methyl ester. 3-Ketoglutaryl-[acp] methyl ester + NADPH + H+ <=> 3-Hydroxyglutaryl-[acp] methyl ester + NADP+ (R10116, EC 1.1.1.100). Catalysed by 3-oxoacyl-[acyl-carrier protein] reductase: RHAL1_00819, fabG, RHAL1_03110, bdcA.
4) 3-Hydroxyglutaryl-[acp] methyl ester <=> Enoylglutaryl-[acp] methyl ester. 3-Hydroxyglutaryl-[acp] methyl ester <=> Enoylglutaryl-[acp] methyl ester + H2O (R10117, EC 4.2.1.59). Catalysed by 3-hydroxyacyl-[acyl-carrier-protein] dehydratase: fabZ.
5) Enoylglutaryl-[acp] methyl ester <=> Glutaryl-[acp] methyl ester. Enoylglutaryl-[acp] methyl ester + NADPH + H+ <=> Glutaryl-[acp] methyl ester + NADP+ (R10118, EC 1.3.1.10). Catalysed by enoyl-[acyl-carrier protein] reductase I: fabI_1, fabI_2.
6) Glutaryl-[acp] methyl ester <=> 3-Ketopimeloyl-[acp] methyl ester. Glutaryl-[acp] methyl ester + Malonyl-[acyl-carrier protein] <=> 3-Ketopimeloyl-[acp] methyl ester + CO2 + Acyl-carrier protein (R10119, EC 2.3.1.179, 2.3.1.41). Catalysed by 3-oxoacyl-[acyl-carrier-protein] synthase I: fabB; 3-oxoacyl-[acyl-carrier-protein] synthase II: fabF.
7) 3-Ketopimeloyl-[acp] methyl ester <=> 3-Hydroxypimeloyl-[acp] methyl ester. 3-Ketopimeloyl-[acp] methyl ester + NADPH + H+ <=> 3-Hydroxypimeloyl-[acp] methyl ester + NADP+ (R10120, EC 1.1.1.100). Catalysed by 3-oxoacyl-[acyl-carrier protein] reductase: RHAL1_00819, fabG, RHAL1_03110, bdcA.
8) 3-Hydroxypimeloyl-[acp] methyl ester <=> Enoylpimeloyl-[acp] methyl ester. 3-Hydroxypimeloyl-[acp] methyl ester <=> Enoylpimeloyl-[acp] methyl ester + H2O (R10121, EC 4.2.1.59). Catalysed by 3-hydroxyacyl-[acyl-carrier-protein] dehydratase: fabZ.
9) Enoylpimeloyl-[acp] methyl ester <=> Pimeloyl-[acyl-carrier protein] methyl ester. Enoylpimeloyl-[acp] methyl ester + NADPH + H+ <=> Pimeloyl-[acyl-carrier protein] methyl ester + NADP+ (R10122, EC 1.3.1.10). Catalysed by enoyl-[acyl-carrier protein] reductase I: fabI_1, fabI_2.
10) Pimeloyl-[acyl-carrier protein] methyl ester <=> Pimeloyl-[acyl-carrier protein]. Reaction R09725. No gene is listed for this step.

Methionine biosynthesis, aspartate => homoserine => methionine (module M00017, partly present):
1) L-Aspartate <=> 4-Phospho-L-aspartate. Reaction R00480 (lysC), as in step 1 of module M00016.
2) 4-Phospho-L-aspartate <=> L-Aspartate 4-semialdehyde. Reaction R02291 (asd), as in step 2 of module M00016.
3) L-Aspartate 4-semialdehyde <=> L-Homoserine. L-Homoserine + NAD+ <=> L-Aspartate 4-semialdehyde + NADH + H+ (R01773, EC 1.1.1.3). Catalysed by homoserine dehydrogenase: hom (RHAL1_01844). Alternatively: L-Homoserine + NADP+ <=> L-Aspartate 4-semialdehyde + NADPH + H+ (R01775, EC 1.1.1.3). Catalysed by homoserine dehydrogenase: hom.
4) L-Homoserine <=> O-Succinyl-L-homoserine. Succinyl-CoA + L-Homoserine <=> CoA + O-Succinyl-L-homoserine (R01777, EC 2.3.1.46). Catalysed by homoserine O-acetyltransferase/O-succinyltransferase: metXA (RHAL1_00445), RHAL1_02519; homoserine O-succinyltransferase/O-acetyltransferase: metAS (RHAL1_03108).
5) O-Succinyl-L-homoserine <=> L-Cystathionine. Reaction R03260. No gene is listed for this step.
6) From the product of step 3: L-Homoserine <=> O-Phospho-L-homoserine. Reaction R01771. No gene is listed for this step.
7) O-Phospho-L-homoserine <=> L-Cystathionine. Reaction R13363. No gene is listed for this step.
8) L-Cystathionine <=> L-Homocysteine. L-Cystathionine + H2O <=> L-Homocysteine + Ammonia + Pyruvate (R01286, EC 4.4.1.13). Catalysed by cysteine-S-conjugate beta-lyase: metC (RHAL1_00784).
9) L-Homocysteine <=> L-Methionine. 5-Methyltetrahydrofolate + L-Homocysteine <=> Tetrahydrofolate + L-Methionine (R00946, EC 2.1.1.13). Catalysed by 5-methyltetrahydrofolate--homocysteine methyltransferase: metH (RHAL1_02629).

De novo pyrimidine biosynthesis, glutamine (+ PRPP) => UMP (module M00051, partly present):
1) L-Glutamine <=> Carbamoyl phosphate. 2 ATP + L-Glutamine + HCO3- + H2O <=> 2 ADP + Orthophosphate + L-Glutamate + Carbamoyl phosphate (R00575, EC 6.3.5.5). Catalysed by carbamoyl-phosphate synthase large subunit: carB (RHAL1_03962); carbamoyl-phosphate synthase small subunit: carA (RHAL1_03527).
2) Carbamoyl phosphate <=> N-Carbamoyl-L-aspartate. Carbamoyl phosphate + L-Aspartate <=> Orthophosphate + N-Carbamoyl-L-aspartate (R01397, EC 2.1.3.2). Catalysed by aspartate carbamoyltransferase catalytic subunit: pyrB (RHAL1_02228).
3) N-Carbamoyl-L-aspartate <=> (S)-Dihydroorotate. (S)-Dihydroorotate + H2O <=> N-Carbamoyl-L-aspartate (R01993, EC 3.5.2.3). Catalysed by dihydroorotase: RHAL1_01150, pyrC (RHAL1_02225).
4) (S)-Dihydroorotate <=> Orotate. (S)-Dihydroorotate + Quinone <=> Orotate + Hydroquinone (R01868, EC 1.3.5.2). Catalysed by dihydroorotate dehydrogenase: pyrD (RHAL1_01006).
5) Orotate + 5-Phospho-alpha-D-ribose 1-diphosphate <=> Orotidine 5'-phosphate. Orotidine 5'-phosphate + Diphosphate <=> Orotate + 5-Phospho-alpha-D-ribose 1-diphosphate (R01870, EC 2.4.2.10). Catalysed by orotate phosphoribosyltransferase: pyrE (RHAL1_04132).
6) Orotidine 5'-phosphate <=> UMP. Orotidine 5'-phosphate <=> UMP + CO2 (R00965, EC 4.1.1.23). Catalysed by orotidine-5'-phosphate decarboxylase: pyrF (RHAL1_00158).

Pyrimidine deoxyribonucleotide biosynthesis, UDP => dTTP (module M00938, partly present):
1) UDP <=> dUDP. Reaction R02018 (nrdJ), as in step 7 of module M00053.
2) dUDP <=> dUTP. Reaction R02331 (ndk), as in step 8 of module M00053.
3) dUTP <=> dUMP. dUTP + H2O <=> dUMP + Diphosphate (R02100, EC 3.6.1.23). Catalysed by dUTP diphosphatase: dut (RHAL1_00175).
4) dUMP <=> dTMP. 5,10-Methylenetetrahydrofolate + dUMP + NADPH + H+ <=> Tetrahydrofolate + dTMP + NADP+ (R06613, EC 2.1.1.148). Catalysed by thymidylate synthase (FAD): thyX (RHAL1_00479).
5) dTMP <=> dTDP. ATP + dTMP <=> ADP + dTDP (R02094, EC 2.7.4.9). Catalysed by dTMP kinase: tmk (RHAL1_02013).
6) dTDP <=> dTTP. ATP + dTDP <=> ADP + dTTP (R02093, EC 2.7.4.6). Catalysed by nucleoside-diphosphate kinase: ndk.

Thiamine biosynthesis, prokaryotes, AIR (+ DXP/glycine) => TMP/TPP (module M00895, partly present):
1) Sulfur-carrier protein <=> Adenylyl-[sulfur-carrier protein]. Reaction R07459. No gene is listed for this step.
2) Adenylyl-[sulfur-carrier protein] <=> Thiocarboxy-[sulfur-carrier protein]. Reaction R07461. No gene is listed for this step.
3) New starting compound: Glycine <=> Iminoglycine. Glycine + Oxygen <=> Iminoglycine + Hydrogen peroxide (R07463, EC 1.4.3.19). Catalysed by glycine oxidase: thiO (RHAL1_00101).
4) 1-Deoxy-D-xylulose 5-phosphate + Iminoglycine + Thiocarboxy-[sulfur-carrier protein] <=> 2-[(2R,5Z)-2-Carboxy-4-methylthiazol-5(2H)-ylidene]ethyl phosphate. 1-Deoxy-D-xylulose 5-phosphate + Iminoglycine + Thiocarboxy-[sulfur-carrier protein] <=> 2-[(2R,5Z)-2-Carboxy-4-methylthiazol-5(2H)-ylidene]ethyl phosphate + Sulfur-carrier protein + 2 H2O (R10247, EC 2.8.1.10). Catalysed by thiazole synthase: thiG (RHAL1_00103).
5) 2-[(2R,5Z)-2-Carboxy-4-methylthiazol-5(2H)-ylidene]ethyl phosphate <=> 2-(2-Carboxy-4-methylthiazol-5-yl)ethyl phosphate. Reaction R09977. No gene is listed for this step.
6) New starting compound: Aminoimidazole ribotide <=> 4-Amino-2-methyl-5-(phosphooxymethyl)pyrimidine. Reaction R03472 (thiC), as in step 3 of module M00896.
7) 4-Amino-2-methyl-5-(phosphooxymethyl)pyrimidine <=> 4-Amino-5-hydroxymethyl-2-methylpyrimidine diphosphate. Reaction R04509 (thiD), as in step 4 of module M00896.
8) 4-Amino-5-hydroxymethyl-2-methylpyrimidine diphosphate + 2-(2-Carboxy-4-methylthiazol-5-yl)ethyl phosphate <=> Thiamin monophosphate. Reaction R10712 (thiE, RHAL1_04156), as in step 5 of module M00896.
9) Thiamin monophosphate <=> Thiamin diphosphate. Reaction R00617 (thiL), as in step 6 of module M00896.

Ubiquinone biosynthesis, prokaryotes, chorismate (+ polyprenyl-PP) => ubiquinol (module M00117, partly present):
1) Chorismate <=> 4-Hydroxybenzoate. Reaction R01302. No gene is listed for this step.
2) 4-Hydroxybenzoate + all-trans-Polyprenyl diphosphate <=> 4-Hydroxy-3-polyprenylbenzoate. all-trans-Polyprenyl diphosphate + 4-Hydroxybenzoate <=> 4-Hydroxy-3-polyprenylbenzoate + Diphosphate (R05000, EC 2.5.1.39). Catalysed by 4-hydroxybenzoate polyprenyltransferase: RHAL1_00010.
3) 4-Hydroxy-3-polyprenylbenzoate <=> 2-Polyprenylphenol. Reaction R04985. No gene is listed for this step.
4) 2-Polyprenylphenol <=> 2-Polyprenyl-6-hydroxyphenol. Reaction R08768. No gene is listed for this step.
5) 2-Polyprenyl-6-hydroxyphenol <=> 2-Polyprenyl-6-methoxyphenol. 2-Polyprenyl-6-hydroxyphenol + S-Adenosyl-L-methionine <=> 2-Polyprenyl-6-methoxyphenol + S-Adenosyl-L-homocysteine (R08769, EC 2.1.1.222). Catalysed by 2-polyprenyl-6-hydroxyphenyl methylase / 3-demethylubiquinone-9 3-methyltransferase: ubiG (RHAL1_03747).
6) 2-Polyprenyl-6-methoxyphenol <=> 2-Methoxy-6-all-trans-polyprenyl-1,4-benzoquinol. 2-Polyprenyl-6-methoxyphenol + Oxygen <=> 2-Methoxy-6-all-trans-polyprenyl-1,4-benzoquinol + H2O (R12658, EC 1.14.13.-). Catalysed by 2-octaprenyl-6-methoxyphenol hydroxylase: RHAL1_01882.
7) 2-Methoxy-6-all-trans-polyprenyl-1,4-benzoquinol <=> 5-Methoxy-2-methyl-3-(all-trans-polyprenyl)benzene-1,4-diol. S-Adenosyl-L-methionine + 2-Methoxy-6-all-trans-polyprenyl-1,4-benzoquinol <=> S-Adenosyl-L-homocysteine + 5-Methoxy-2-methyl-3-(all-trans-polyprenyl)benzene-1,4-diol (R09737, EC 2.1.1.201). Catalysed by demethylmenaquinone methyltransferase / 2-methoxy-6-polyprenyl-1,4-benzoquinol methylase: ubiE_2 (RHAL1_03854).
8) 5-Methoxy-2-methyl-3-(all-trans-polyprenyl)benzene-1,4-diol <=> 3-Demethylubiquinol. Reaction R12067. No gene is listed for this step.
9) 3-Demethylubiquinol <=> Ubiquinol. S-Adenosyl-L-methionine + 3-Demethylubiquinol <=> S-Adenosyl-L-homocysteine + Ubiquinol (R12657, EC 2.1.1.64). Catalysed by 2-polyprenyl-6-hydroxyphenyl methylase / 3-demethylubiquinone-9 3-methyltransferase: ubiG.

Pyridoxal phosphate biosynthesis, erythrose-4P => pyridoxal-P (module M00124, partly present):
1) D-Erythrose 4-phosphate <=> 4-Phospho-D-erythronate. Reaction R01825. No gene is listed for this step.
2) 4-Phospho-D-erythronate <=> 2-Oxo-3-hydroxy-4-phosphobutanoate. Reaction R04210. No gene is listed for this step.
3) 2-Oxo-3-hydroxy-4-phosphobutanoate <=> O-Phospho-4-hydroxy-L-threonine. O-Phospho-4-hydroxy-L-threonine + 2-Oxoglutarate <=> 2-Oxo-3-hydroxy-4-phosphobutanoate + L-Glutamate (R05085, EC 2.6.1.52). Catalysed by phosphoserine aminotransferase: serC.
4) O-Phospho-4-hydroxy-L-threonine <=> 2-Amino-3-oxo-4-phosphonooxybutyrate. O-Phospho-4-hydroxy-L-threonine + NAD+ <=> 2-Amino-3-oxo-4-phosphonooxybutyrate + NADH + H+ (R05681, EC 1.1.1.262). Catalysed by 4-hydroxythreonine-4-phosphate dehydrogenase: pdxA (RHAL1_02269).
5) 2-Amino-3-oxo-4-phosphonooxybutyrate <=> 3-Amino-2-oxopropyl phosphate. 2-Amino-3-oxo-4-phosphonooxybutyrate <=> 3-Amino-2-oxopropyl phosphate + CO2 (R07406, EC 1.1.1.262). Catalysed by 4-hydroxythreonine-4-phosphate dehydrogenase: pdxA.
6) 3-Amino-2-oxopropyl phosphate <=> Pyridoxine phosphate. 3-Amino-2-oxopropyl phosphate + 1-Deoxy-D-xylulose 5-phosphate <=> Pyridoxine phosphate + Orthophosphate + 2 H2O (R05838, EC 2.6.99.2). Catalysed by pyridoxine 5-phosphate synthase: pdxJ (RHAL1_02198).
7) Pyridoxine phosphate <=> Pyridoxal phosphate. Pyridoxine phosphate + Oxygen <=> Hydrogen peroxide + Pyridoxal phosphate (R00278, EC 1.4.3.5). Catalysed by pyridoxamine 5'-phosphate oxidase: pdxH (RHAL1_01508).

CDP-Tyv biosynthesis, Glc-1P => CDP-Par => CDP-Tyv (module M01029, partly present):
1) D-Glucose 1-phosphate <=> CDP-glucose. CTP + D-Glucose 1-phosphate <=> Diphosphate + CDP-glucose (R00956, EC 2.7.7.33). Catalysed by glucose-1-phosphate cytidylyltransferase: rfbF (RHAL1_00378).
2) CDP-glucose <=> CDP-4-dehydro-6-deoxy-D-glucose. CDP-glucose <=> CDP-4-dehydro-6-deoxy-D-glucose + H2O (R02426, EC 4.2.1.45). Catalysed by CDP-glucose 4,6-dehydratase: rfbG (RHAL1_00377).
3) CDP-4-dehydro-6-deoxy-D-glucose <=> CDP-4-dehydro-3,6-dideoxy-D-glucose. CDP-4-dehydro-3,6-dideoxy-D-glucose + NAD+ + H2O <=> CDP-4-dehydro-6-deoxy-D-glucose + NADH + H+ (R03391, EC 1.17.1.1). Catalysed by CDP-4-dehydro-6-deoxyglucose reductase, E1: rfbH (RHAL1_00822). Alternatively: CDP-4-dehydro-3,6-dideoxy-D-glucose + NADP+ + H2O <=> CDP-4-dehydro-6-deoxy-D-glucose + NADPH + H+ (R03392, EC 1.17.1.1). Catalysed by CDP-4-dehydro-6-deoxyglucose reductase, E1: rfbH.
4) CDP-4-dehydro-3,6-dideoxy-D-glucose <=> CDP-3,6-dideoxy-D-glucose. Reaction R04265. No gene is listed for this step.
5) CDP-3,6-dideoxy-D-glucose <=> CDP-3,6-dideoxy-D-mannose (R04266, EC 5.1.3.10). Catalysed by CDP-paratose 2-epimerase: rfbE (RHAL1_03203).

Methylcitrate cycle (module M00982, partly present):
1) Oxaloacetate + Propanoyl-CoA <=> 2-Methylcitrate. Reaction R00931. No gene is listed for this step.
2) 2-Methylcitrate <=> 2-Methyl-trans-aconitate. Reaction R11263. No gene is listed for this step.
